Cardiolipin Biosynthesis CL(22:5(7Z,10Z,13Z,16Z,19Z)/18:2(9Z,12Z)/20:2(11Z,14Z)/20:3(11Z,14Z,17Z)) (SMP0243509)

Organism: Homo sapiens
Category: Metabolite Pathway / Metabolic

Reactions among these elements:
1. Dihydroxyacetone phosphate + NADH => Glycerol 3-phosphate + NAD; catalysed by Glycerol-3-phosphate dehydrogenase [NAD(+)], cytoplasmic (GPD1)
2. Clupanodonoyl-CoA + Glycerol 3-phosphate => Coenzyme A + LysoPA(22:5(7Z,10Z,13Z,16Z,19Z)/0:0); catalysed by Glycerol-3-phosphate acyltransferase (GPAM)
3. LysoPA(22:5(7Z,10Z,13Z,16Z,19Z)/0:0) + Linoleoyl-CoA => PA(22:5(7Z,10Z,13Z,16Z,19Z)/18:2(9Z,12Z)) + Coenzyme A; catalysed by 1-Acyl-sn-glycerol-3-phosphate acyltransferase epsilon (AGPAT5)
4. Cytidine triphosphate + PA(22:5(7Z,10Z,13Z,16Z,19Z)/18:2(9Z,12Z)) => Pyrophosphate + CDP-DG(22:5(7Z,10Z,13Z,16Z,19Z)/18:2(9Z,12Z)); catalysed by Phosphatidate cytidylyltransferase 2 (CDS2)
5. CDP-DG(22:5(7Z,10Z,13Z,16Z,19Z)/18:2(9Z,12Z)) + Glycerol 3-phosphate => PGP(22:5(7Z,10Z,13Z,16Z,19Z)/18:2(9Z,12Z)) + Cytidine monophosphate; catalysed by CDP-diacylglycerol--glycerol-3-phosphate 3-phosphatidyltransferase, mitochondrial (PGS1)

Proteins:
Glycerol-3-phosphate dehydrogenase [NAD(+)], cytoplasmic (GPD1, P21695); 1-Acyl-sn-glycerol-3-phosphate acyltransferase epsilon (AGPAT5, Q9NUQ2); Phosphatidate cytidylyltransferase 2 (CDS2, O95674); CDP-diacylglycerol--glycerol-3-phosphate 3-phosphatidyltransferase, mitochondrial (PGS1, Q32NB8); Phosphatidylglycerophosphatase and protein-tyrosine phosphatase 1 (PTPMT1, Q8WUK0); Cardiolipin synthase (CRLS1, Q9UJA2); Glycerol-3-phosphate acyltransferase

Genes in the diagram:
GPAM

Metabolites:
CDP-DG(22:5(7Z,10Z,13Z,16Z,19Z)/18:2(9Z,12Z)); Clupanodonoyl-CoA; Coenzyme A; Cytidine monophosphate; Cytidine triphosphate; Dihydroxyacetone phosphate; Glycerol 3-phosphate; Hydrogen Ion; Linoleoyl-CoA; LysoPA(22:5(7Z,10Z,13Z,16Z,19Z)/0:0); NAD; NADH; PA(22:5(7Z,10Z,13Z,16Z,19Z)/18:2(9Z,12Z)); PG(16:0/16:0); PGP(22:5(7Z,10Z,13Z,16Z,19Z)/18:2(9Z,12Z)); Phosphate; Pyrophosphate; Water

Summary:
Cardiolipin (CL) is an important component of the inner mitochondrial membrane where it constitutes about 20% of the total lipid composition. It is essential for the optimal function of numerous enzymes that are involved in mitochondrial energy metabolism (Wikipedia). Cardiolipin biosynthesis occurs mainly in the mitochondria, but there also exists an alternative synthesis route for CDP-diacylglycerol that takes place in the endoplasmic reticulum. This second route may supplement this pathway. All membrane-localized enzymes are coloured dark green in the image. First, dihydroxyacetone phosphate (or glycerone phosphate) from glycolysis is used by the cytosolic enzyme glycerol-3-phosphate dehydrogenase [NAD(+)] to synthesize sn-glycerol 3-phosphate. Second, the mitochondrial outer membrane enzyme glycerol-3-phosphate acyltransferase esterifies an acyl-group to the sn-1 position of sn-glycerol 3-phosphate to form 1-acyl-sn-glycerol 3-phosphate (lysophosphatidic acid or LPA). Third, the enzyme 1-acyl-sn-glycerol-3-phosphate acyltransferase converts LPA into phosphatidic acid (PA or 1,2-diacyl-sn-glycerol 3-phosphate) by esterifying an acyl-group to the sn-2 position of the glycerol backbone. PA is then transferred to the inner mitochondrial membrane to continue cardiolipin synthesis. Fourth, magnesium-dependent phosphatidate cytidylyltransferase catalyzes the conversion of PA into CDP-diacylglycerol. Fifth, CDP-diacylglycerol--glycerol-3-phosphate 3-phosphatidyltransferase synthesizes phosphatidylglycerophosphate (PGP). Sixth, phosphatidylglycerophosphatase and protein-tyrosine phosphatase dephosphorylates PGP to form phosphatidylglycerol (PG). Last, cardiolipin synthase catalyzes the synthesis of cardiolipin by transferring a phosphatidyl group from a second CDP-diacylglycerol to PG. It requires a divalent metal cation cofactor.

References:
PMID 16678169, PMID 21173190, PMID 22409430, PMID 18238778, PMID 24549054, PMID 7772607, PMID 14702039, PMID 17974005